One subsystem of AGORA2 Streptococcus agalactiae CCUG 49072, a genome-scale metabolic model of Streptococcus agalactiae CCUG 49072, version 2.01: 10 reactions and 11 genes.

reaction | equation | compartment | EC | gene rule | PMID
2 dehydropantoate formaldehyde lyase 3 methyl 2 oxobutanoate forming | 2-Dehydropantoate ⇌ 3-methyl-2-oxobutanoate + formaldehyde | cytosol | - | SAG0077_RS112020 | -
acyl-carrier protein synthase | apoprotein + CoA → acyl carrier protein + H+ + adenosine 3,5-bismonophosphate(4-) | cytosol | 2.7.8.7 | SAG0077_RS117230 or (SAG0077_RS117305 or WP_000448264.1) | -
2-dehydropantoate 2-reductase | 2-Dehydropantoate + H+ + NADPH → NADP+ + (R)-Pantoate | cytosol | 1.1.1.169 | 1105269.3.387.peg | -
Pantothenate Kinase | ATP + (R)-Pantothenate → D-4-Phosphopantothenate + ADP + H+ | cytosol | 2.7.1.33 | 1105269.3.1749_7.peg | -
Phosphopantothenate-Cysteine Ligase | D-4-Phosphopantothenate + ATP + L-cysteine → N-((R)-4-Phosphopantothenoyl)-L-cysteine + AMP + H+ + Diphosphate | cytosol | 6.3.2.-, 6.3.2.5 | SAG0077_RS114325 | -
Phosphopantothenoylcysteine Decarboxylase | N-((R)-4-Phosphopantothenoyl)-L-cysteine + H+ → CO2 + Pantetheine 4-phosphate | cytosol | 4.1.1.36 | 1105269.3.1288.peg | -
Phosphopantetheine Adenylyltransferase (Ec 2.7.7.3) | ATP + H+ + Pantetheine 4-phosphate → Dephospho-CoA + Diphosphate | cytosol | - | 1105269.3.72_15.peg | -
Dephospho Coenzyme A Kinase | ATP + Dephospho-CoA → ADP + CoA + H+ | cytosol | 2.7.1.24 | 1105269.3.520_12.peg | -
ATP:Pantothenate 4-Phosphotransferase | ATP + pantetheine ⇌ ADP + H+ + Pantetheine 4-phosphate | cytosol | 2.7.1.33 | 1105269.3.1749_7.peg | -
(R)-4-Phosphopantothenate:L-Cysteine Ligase Ec:6.3.2.5 | D-4-Phosphopantothenate + CTP + L-cysteine → N-((R)-4-Phosphopantothenoyl)-L-cysteine + CMP + H+ + Diphosphate | cytosol | 6.3.2.5 | 1105269.3.1289.peg | -

Subsystem: CoA synthesis